One subsystem of Carnobacterium_maltaromaticum_A35_bc79__testmultiplegenomes.RAST.fbamodel (TheMEMOLab/SalmonMicrobialGenomeAtlas_SMGA), a genome-scale metabolic model of Carnobacterium maltaromaticum: 10 reactions and 12 genes.
The model file names no subsystems; reactions are grouped by the subsystem or pathway that their identifiers have in BiGG, VMH, KEGG or MetaCyc, so a group may be only a fragment of its pathway.

- H2O + Acetyl-CoA + 3-Methyl-2-oxobutanoate -> CoA + H+ + 2-Isopropylmalate in the cytosol_0. acetyl CoA 3 methyl 2 oxobutanoate C acetyltransferase thioester hydrolysing carboxymethyl forming (EC 2.3.3.13, 4.1.3.12), encoded by Carnobacterium_maltaromaticum_A35_bc79__testmultiplegenomes.RAST.CDS.4269 or Carnobacterium_maltaromaticum_A35_bc79__testmultiplegenomes.RAST.CDS.4267 or Carnobacterium_maltaromaticum_A35_bc79__testmultiplegenomes.RAST.CDS.4268.
- 2-Isopropylmalate <-> H2O + 2-Isopropylmaleate in the cytosol_0. 2-Isopropylmalate hydro-lyase (EC 4.2.1.33), encoded by Carnobacterium_maltaromaticum_A35_bc79__testmultiplegenomes.RAST.CDS.4264 or (Carnobacterium_maltaromaticum_A35_bc79__testmultiplegenomes.RAST.CDS.4265 and Carnobacterium_maltaromaticum_A35_bc79__testmultiplegenomes.RAST.CDS.4264) or Carnobacterium_maltaromaticum_A35_bc79__testmultiplegenomes.RAST.CDS.4265.
- 3-Isopropylmalate <-> H2O + 2-Isopropylmaleate in the cytosol_0. 3-Isopropylmalate hydro-lyase (EC 4.2.1.33), encoded by Carnobacterium_maltaromaticum_A35_bc79__testmultiplegenomes.RAST.CDS.4264 or (Carnobacterium_maltaromaticum_A35_bc79__testmultiplegenomes.RAST.CDS.4265 and Carnobacterium_maltaromaticum_A35_bc79__testmultiplegenomes.RAST.CDS.4264) or Carnobacterium_maltaromaticum_A35_bc79__testmultiplegenomes.RAST.CDS.4265.
- NADP + 2,3-Dihydroxy-3-methylvalerate <-> NADPH + H+ + (R)-3-Hydroxy-3-methyl-2-oxopentanoate in the cytosol_0. 2 3 Dihydroxy 3 methylpentanoate NADP plus oxidoreductase isomerizing (EC 1.1.1.86), encoded by Carnobacterium_maltaromaticum_A35_bc79__testmultiplegenomes.RAST.CDS.4270.
- NAD + 3-Isopropylmalate <-> NADH + H+ + 2-isopropyl-3-oxosuccinate in the cytosol_0. 3-Isopropylmalate:NAD+ oxidoreductase (EC 1.1.1.85), encoded by Carnobacterium_maltaromaticum_A35_bc79__testmultiplegenomes.RAST.CDS.4266.
- H+ + 2-isopropyl-3-oxosuccinate -> CO2 + 4MOP in the cytosol_0. 2-Oxo-4-methyl-3-carboxypentanoate decarboxylation, encoded by unknown gene.
- 2,3-Dihydroxy-3-methylvalerate -> H2O + 3MOP in the cytosol_0. 2 3 Dihydroxy 3 methylpentanoate hydro lyase (EC 4.2.1.9), encoded by Carnobacterium_maltaromaticum_A35_bc79__testmultiplegenomes.RAST.CDS.4274.
- NADH + CO2 + 2-Oxobutyrate <-> NAD + D-erythro-3-Methylmalate in the cytosol_0. 2R 3S 3 methylmalate NAD plus oxidoreductase (EC 1.1.1.85), encoded by Carnobacterium_maltaromaticum_A35_bc79__testmultiplegenomes.RAST.CDS.4266.
- NADP + 2,3-Dihydroxy-isovalerate <-> NADPH + H+ + 2-Oxo-3-hydroxyisovalerate in the cytosol_0. 2 3 Dihydroxy 3 methylbutanoate NADP plus oxidoreductase isomerizing (EC 1.1.1.86), encoded by Carnobacterium_maltaromaticum_A35_bc79__testmultiplegenomes.RAST.CDS.4270.
- Pyruvate + H+ + 2-Oxobutyrate -> CO2 + 2-Aceto-2-hydroxybutanoate in the cytosol_0. pyruvate 2 oxobutanoate acetaldehydetransferase decarboxylating (EC 2.2.1.6), encoded by Carnobacterium_maltaromaticum_A35_bc79__testmultiplegenomes.RAST.CDS.1442 or (Carnobacterium_maltaromaticum_A35_bc79__testmultiplegenomes.RAST.CDS.4273 or Carnobacterium_maltaromaticum_A35_bc79__testmultiplegenomes.RAST.CDS.4272) or Carnobacterium_maltaromaticum_A35_bc79__testmultiplegenomes.RAST.CDS.4271.

Genes: Carnobacterium_maltaromaticum_A35_bc79__testmultiplegenomes.RAST.CDS.4269, Carnobacterium_maltaromaticum_A35_bc79__testmultiplegenomes.RAST.CDS.4267, Carnobacterium_maltaromaticum_A35_bc79__testmultiplegenomes.RAST.CDS.4268, Carnobacterium_maltaromaticum_A35_bc79__testmultiplegenomes.RAST.CDS.4270, Carnobacterium_maltaromaticum_A35_bc79__testmultiplegenomes.RAST.CDS.4264, Carnobacterium_maltaromaticum_A35_bc79__testmultiplegenomes.RAST.CDS.4265, Carnobacterium_maltaromaticum_A35_bc79__testmultiplegenomes.RAST.CDS.4266, Carnobacterium_maltaromaticum_A35_bc79__testmultiplegenomes.RAST.CDS.4274, Carnobacterium_maltaromaticum_A35_bc79__testmultiplegenomes.RAST.CDS.1442, Carnobacterium_maltaromaticum_A35_bc79__testmultiplegenomes.RAST.CDS.4273, Carnobacterium_maltaromaticum_A35_bc79__testmultiplegenomes.RAST.CDS.4272, Carnobacterium_maltaromaticum_A35_bc79__testmultiplegenomes.RAST.CDS.4271

Subsystem: Valine, leucine and isoleucine biosynthesis